Bacterial chemotaxis - Providencia stuartii 2017-45-35
KEGG pathway ptha02030
Organism: Providencia stuartii 2017-45-35 (Prokaryotes > Bacteria > Enterobacteria > Providencia)
Projected from a reference pathway through KEGG orthologs, so not all of it need apply to this organism.
Class: Cellular Processes > Cell motility

Interactions and regulation (reference wiring, genes placed by orthology)
* cheA activates cheY and OI982_05040 [cheB] by phosphorylation.
* OI982_05040 [cheB] activates and inhibits OI982_00855 [tsr] group (OI982_00855 [tsr], OI982_05055 [tsr], OI982_18050 [tar], OI982_05050 [tap]) and OI982_09185 [aer] by demethylation.
* OI982_09185 [aer] activates the complex of cheW + cheA.
* OI982_00855 [tsr] group activates the complex of cheW + cheA.
* cheY acts indirectly on the complex of fliN + fliM + fliG.
* The complex of fliN + fliM + fliG acts indirectly on the complex of motA + motB.
* OI982_05045 [cheR] activates and inhibits OI982_00855 [tsr] group and OI982_09185 [aer] by methylation.
* OI982_05030 [cheZ] inhibits cheY by dephosphorylation.
* fliN inhibits cheY by dephosphorylation.
* D-Ribose activates rbsB.
* Dipeptide activates OI982_14120 [dppA].
* OI982_14120 [dppA] activates OI982_05050 [tap].
* OI982_05050 [tap] activates the complex of cheW + cheA.
* Serine activates OI982_00855 [tsr]/OI982_05055 [tsr].
* OI982_00855 [tsr]/OI982_05055 [tsr] activates the complex of cheW + cheA.
* L-Aspartate activates OI982_18050 [tar].
* OI982_18050 [tar] activates the complex of cheW + cheA.

Genes
* OI982_00855: methyl-accepting chemotaxis protein [K05874]
* OI982_05055: methyl-accepting chemotaxis protein [K05874]
* OI982_18050: methyl-accepting chemotaxis protein [K05875]
* OI982_05050: methyl-accepting chemotaxis protein [K05877]
* OI982_09185: methyl-accepting chemotaxis protein [K03776]
* rbsB (OI982_12960): ribose ABC transporter substrate-binding protein RbsB [K10439]
* OI982_14120: ABC transporter substrate-binding protein [K12368]
* cheA (OI982_05065): chemotaxis protein CheA [K03407; EC 2.7.13.3]
* cheW (OI982_05060): chemotaxis protein CheW [K03408]
* cheY (OI982_05035): chemotaxis response regulator CheY [K03413]
* OI982_05030: protein phosphatase CheZ [K03414]
* OI982_05040: chemotaxis response regulator protein-glutamate methylesterase [K03412; EC 3.1.1.61, 3.5.1.44]
* OI982_05045: chemotaxis protein-glutamate O-methyltransferase [K00575; EC 2.1.1.80]
* fliG (OI982_04810): flagellar motor switch protein FliG [K02410]
* fliM (OI982_04840): flagellar motor switch protein FliM [K02416]
* fliN (OI982_04845): flagellar motor switch protein FliN [K02417]
* motA (OI982_05075): flagellar motor stator protein MotA [K02556]
* motB (OI982_05070): flagellar motor protein MotB [K02557]
